Arginine and proline metabolism in Acinetobacter baumannii (strain AB0057)
Subsystem of Path2Models BMID000000141096, a genome-scale metabolic model of Acinetobacter baumannii (strain AB0057). It holds 56 reactions and 84 genes.
The model assigns no subsystems; reactions are grouped by the KEGG pathway of their KEGG reaction, so a group may be only a fragment of its pathway. Arrows are two-way because the pipeline did not curate directions.

1. L-Glutamate:ammonia ligase (ADP-forming) (MNXR32767_i), EC 6.3.1.2
   H(+) + L-glutamine zwitterion + ADP + phosphate ⇌ NH4(+) + ATP + L-glutamate  (intracellular)
   Genes: AB57_2783 or AB57_1038 or AB57_1697 or MetaCyc_GHQY_2774_MONOMER

2. L-glutamate:NAD+ oxidoreductase (deaminating) (MNXR32818_i), EC 1.4.1.2, 1.4.1.3, 1.4.1.4
   H2O + NAD(+) + L-glutamate ⇌ H(+) + NADH(2-) + NH4(+) + 2-oxoglutarate  (intracellular)
   Genes: AB57_3588 or AB57_1107 or AB57_2951 or AB57_3639 or AB57_3640

3. L-Glutamate:NADP+ oxidoreductase (deaminating) (MNXR33333_i), EC 1.4.1.13, 1.4.1.2, 1.4.1.3, 1.4.1.4
   H2O + NADP(+) + L-glutamate ⇌ H(+) + NH4(+) + 2-oxoglutarate + NADPH  (intracellular)
   Genes: AB57_3588 or AB57_1107 or AB57_2951 or AB57_3639 or AB57_3640 or MetaCyc_GHQY_2359_MONOMER or MetaCyc_GHQY_1119_MONOMER or MetaCyc_GHQY_3628_MONOMER or MetaCyc_GHQY_3629_MONOMER or MetaCyc_GHQY_3579_MONOMER

4. N2-Acetyl-L-ornithine:2-oxoglutarate aminotransferase (MNXR30610_i), EC 2.6.1.11
   2-oxoglutarate + N(2)-acetyl-L-ornithine zwitterion ⇌ 2-acetamido-5-oxopentanoate + L-glutamate  (intracellular)
   Genes: AB57_2274 or MetaCyc_GHQY_2268_MONOMER

5. N-acetyl-L-glutamate-5-semialdehyde:NADP+ 5-oxidoreductase (phosphrylating) (MNXR571_i), EC 1.2.1.38
   H(+) + N-acetyl-L-gamma-glutamyl phosphate(3-) + NADPH ⇌ 2-acetamido-5-oxopentanoate + NADP(+) + phosphate  (intracellular)
   Genes: AB57_2247 or MetaCyc_GHQY_2243_MONOMER

6. (S)-1-pyrroline-5-carboxylate:NADP+ oxidoreductase (MNXR32829_i), EC 1.5.1.12
   2 H2O + (S)-1-pyrroline-5-carboxylate + NADP(+) ⇌ H(+) + NADPH + L-glutamate  (intracellular)
   Genes: AB57_1770

7. L-Glutamine amidohydrolase (MNXR32746_i), EC 1.4.1.13, 1.4.7.1, 3.5.1.2, 3.5.1.38, 4.3.3.6, 6.3.5.4, 6.3.5.5
   H2O + L-glutamine zwitterion ⇌ NH4(+) + L-glutamate  (intracellular)
   Genes: AB57_1038 or AB57_1697 or AB57_2783 or MetaCyc_GHQY_2359_MONOMER or MetaCyc_GHQY_1055_MONOMER or MetaCyc_GHQY_3085_MONOMER or MetaCyc_GHQY_3086_MONOMER or MetaCyc_GHQY_3628_MONOMER or MetaCyc_GHQY_3629_MONOMER

8. (S)-1-pyrroline-5-carboxylate:NAD+ oxidoreductase (MNXR32068_i), EC 1.5.1.-, 1.5.1.12
   2 H2O + (S)-1-pyrroline-5-carboxylate + NAD(+) ⇌ H(+) + NADH(2-) + L-glutamate  (intracellular)
   Genes: AB57_1770 or MetaCyc_GHQY_1773_MONOMER

9. acetyl-CoA:L-glutamate N-acetyltransferase (MNXR30582_i), EC 2.1.4.1, 2.3.1.1
   H(+) + CoA + N-acetyl-L-glutamate(2-) ⇌ acetyl-CoA(4-) + L-glutamate  (intracellular)
   Genes: AB57_0071 or AB57_0761 or MetaCyc_GHQY_75_MONOMER

10. acetyl-CoA:putrescine N-acetyltransferase (MNXR4515_i), EC 2.3.1.57
   H(+) + N-acetylputrescinium + CoA ⇌ putrescine + acetyl-CoA(4-)  (intracellular)
   Genes: AB57_1826

11. glutamate putrescine ligase (MNXR33952_i), EC 6.3.1.11
   H(+) + gamma-L-glutamylputrescinium(1+) + ADP + phosphate ⇌ putrescine + ATP + L-glutamate  (intracellular)
   Genes: AB57_2469 or MetaCyc_GHQY_2458_MONOMER

12. N2-Acetyl-L-ornithine:L-glutamate N-acetyltransferase (MNXR33559_i), EC 2.3.1.35
   L-ornithinium(1+) + N-acetyl-L-glutamate(2-) ⇌ N(2)-acetyl-L-ornithine zwitterion + L-glutamate  (intracellular)
   Genes: AB57_0761 or MetaCyc_GHQY_773_MONOMER

13. N2-Acetyl-L-ornithine amidohydrolase (MNXR437_i), EC 3.5.1.14, 3.5.1.16
   H2O + N(2)-acetyl-L-ornithine zwitterion ⇌ L-ornithinium(1+) + acetate  (intracellular)
   Genes: AB57_0761 or MetaCyc_GHQY_382_MONOMER

14. Carbamoyl-phosphate:L-ornithine carbamoyltransferase (MNXR3940_i), EC 2.1.3.3
   H(+) + L-citrulline zwitterion + phosphate ⇌ L-ornithinium(1+) + carbamoyl phosphate(2-)  (intracellular)
   Genes: MetaCyc_GHQY_2319_MONOMER

15. ATP:carbamate phosphotransferase (MNXR1064_i), EC 2.7.2.2
   2 H(+) + carbamoyl phosphate(2-) + ADP ⇌ CO(2) + NH4(+) + ATP  (intracellular)

16. Urea amidohydrolase (MNXR5297_i), EC 3.5.1.5
   2 H(+) + urea + H2O ⇌ CO(2) + 2 NH4(+)  (intracellular)
   Genes: AB57_1092 or AB57_1093 or AB57_1094 or MetaCyc_GHQY_1104_MONOMER or MetaCyc_GHQY_1105_MONOMER or MetaCyc_GHQY_1106_MONOMER

17. N2-succinyl-L-arginine iminohydrolase (decarboxylating) (MNXR4763_i), EC 2.6.1.69, 3.5.3.23
   2 H(+) + N(2)-(3-carboxylatopropionyl)-L-arginine(1-) + 2 H2O ⇌ N(2)-succinyl-L-ornithinate(1-) + CO(2) + 2 NH4(+)  (intracellular)
   Genes: AB57_3584 or MetaCyc_GHQY_3575_MONOMER

18. urea-1-carboxylate amidohydrolase (MNXR681_i), EC 3.5.1.54
   3 H(+) + urea-1-carboxylate + H2O ⇌ 2 CO(2) + 2 NH4(+)  (intracellular)
   Genes: AB57_1472 or MetaCyc_GHQY_1465_MONOMER or MetaCyc_GHQY_1482_MONOMER

19. N-Acetylputrescine:oxygen oxidoreductase(deaminating)(flavin-containing) (MNXR55048_i), EC 1.4.3.4
   H(+) + NH4(+) + 4-acetamidobutanal + hydrogen peroxide ⇌ H(+) + N-acetylputrescinium + H2O + dioxygen  (intracellular)
   Genes: MetaCyc_GHQY_2186_MONOMER

20. N-Acetylputrescine acetylhydrolase (MNXR6538_i), EC 3.5.1.62
   putrescine + acetate ⇌ N-acetylputrescinium + H2O  (intracellular)
   Genes: AB57_1826

21. N-(omega)-Hydroxyarginine,NADPH:oxygen oxidoreductase (nitric-oxide-forming) (MNXR55775_i), EC 1.14.13.165, 1.14.13.39
   H(+) + 2 H2O + 2 L-citrulline zwitterion + 2 nitric oxide + NADP(+) ⇌ 2 H(+) + 2 N(omega)-hydroxyarginine + 2 dioxygen + NADPH  (intracellular)
   Genes: MetaCyc_GHQY_3282_MONOMER

22. L-Arginine,NADPH:oxygen oxidoreductase (N-(omega)-hydroxyarginine-forming) (MNXR55774_i), EC 1.14.13.165, 1.14.13.39
   H(+) + dioxygen + NADPH + L-argininium(1+) ⇌ H(+) + N(omega)-hydroxyarginine + H2O + NADP(+)  (intracellular)
   Genes: MetaCyc_GHQY_3282_MONOMER

23. L-Proline:NADP+ 5-oxidoreductase (MNXR55820_i), EC 1.5.1.2
   2 H(+) + (S)-1-pyrroline-5-carboxylate + NADPH ⇌ L-proline + NADP(+)  (intracellular)
   Genes: AB57_0713 or AB57_1369 or AB57_1770 or MetaCyc_GHQY_723_MONOMER or MetaCyc_GHQY_1379_MONOMER

24. trans-4-Hydroxy-L-proline:NADP+ 5-oxidoreductase (MNXR3012_i), EC 1.5.1.12, 1.5.1.2
   H(+) + H(+) + NADPH + 1-pyrroline-3-hydroxy-5-carboxylate ⇌ NADP(+) + trans-4-hydroxy-L-proline zwitterion  (intracellular)
   Genes: AB57_0713 or AB57_1369

25. trans-4-Hydroxy-L-proline:NAD+ 5-oxidoreductase (MNXR3011_i), EC 1.5.1.12, 1.5.1.2
   H(+) + H(+) + NADH(2-) + 1-pyrroline-3-hydroxy-5-carboxylate ⇌ NAD(+) + trans-4-hydroxy-L-proline zwitterion  (intracellular)
   Genes: AB57_0713 or AB57_1369

26. trans-4-Hydroxy-L-proline 2-epimerase (MNXR5442_i), EC 5.1.1.8
   cis-4-hydroxy-D-proline zwitterion ⇌ trans-4-hydroxy-L-proline zwitterion  (intracellular)
   Genes: AB57_1509

27. trans-4-Hydroxy-L-proline:(acceptor) oxidoreductase (MNXR59472_i), EC 1.5.-.-, 1.5.1.12, 1.5.99.8
   H(+) + FADH2 + 1-pyrroline-3-hydroxy-5-carboxylate ⇌ trans-4-hydroxy-L-proline zwitterion + FAD  (intracellular)
   Genes: AB57_0713 or AB57_1369

28. L-Proline:NAD+ 5-oxidoreductase (MNXR4062_i), EC 1.5.1.2, 1.5.99.8
   H(+) + H(+) + NADH(2-) + (S)-1-pyrroline-5-carboxylate ⇌ L-proline + NAD(+)  (intracellular)
   Genes: AB57_0713 or AB57_1369 or AB57_1770

29. L-1-Pyrroline-3-hydroxy-5-carboxylate:NAD+ oxidoreductase (MNXR26532_i), EC 1.5.1.-, 1.5.1.12
   2 H2O + NAD(+) + 1-pyrroline-3-hydroxy-5-carboxylate ⇌ H(+) + NADH(2-) + 4-hydroxy-L-glutamate(1-)  (intracellular)
   Genes: AB57_1770

30. L-1-Pyrroline-3-hydroxy-5-carboxylate:NADP+ oxidoreductase (MNXR26535_i), EC 1.5.1.12
   2 H2O + NADP(+) + 1-pyrroline-3-hydroxy-5-carboxylate ⇌ H(+) + 4-hydroxy-L-glutamate(1-) + NADPH  (intracellular)
   Genes: AB57_1770

31. L-erythro-4-Hydroxyglutamate:NAD+ oxidoreductase (MNXR54919_i), EC 1.5.1.12, 1.5.99.8
   H2O + L-4-hydroxyglutamate semialdehyde + NAD(+) ⇌ 2 H(+) + NADH(2-) + 4-hydroxy-L-glutamate(1-)  (intracellular)
   Genes: AB57_1770

32. L-erythro-4-hydroxyglutamate:2-oxoglutarate aminotransferase (MNXR59766_i), EC 2.6.1.1, 2.6.1.23
   2-oxoglutarate + 4-hydroxy-L-glutamate(1-) ⇌ L-glutamate + D-4-hydroxy-2-oxoglutarate  (intracellular)
   Genes: AB57_2951

33. D-4-Hydroxy-2-oxoglutarate glyoxylate-lyase (MNXR56317_i), EC 4.1.1.3, 4.1.2.14, 4.1.3.16
   pyruvate + glyoxylate ⇌ D-4-hydroxy-2-oxoglutarate  (intracellular)
   Genes: AB57_0588

34. D-Aspartate:2-oxoglutarate aminotransferase (MNXR59767_i), EC 2.6.1.21
   4-hydroxy-L-glutamate(1-) + oxaloacetate ⇌ D-4-hydroxy-2-oxoglutarate + D-aspartate(1-)  (intracellular)
   Genes: AB57_2951

35. N2-succinyl-L-ornithine:2-oxoglutarate 5-aminotransferase (MNXR32423_i), EC 2.6.1.81
   N(2)-succinyl-L-ornithinate(1-) + 2-oxoglutarate ⇌ N-succinyl-L-glutamic 5-semialdehyde(2-) + L-glutamate  (intracellular)
   Genes: AB57_1173 or AB57_3587 or MetaCyc_GHQY_1185_MONOMER or MetaCyc_GHQY_3578_MONOMER

36. N-succinyl-L-glutamate amidohydrolase (MNXR32394_i), EC 3.5.1.96
   succinate(2-) + L-glutamate ⇌ N-(3-carboxylatopropanoyl)-L-glutamate(3-) + H2O  (intracellular)
   Genes: AB57_3583 or MetaCyc_GHQY_3574_MONOMER

37. N-succinyl-L-glutamate 5-semialdehyde:NAD+ oxidoreductase (MNXR4831_i), EC 1.2.1.71
   2 H(+) + NADH(2-) + N-(3-carboxylatopropanoyl)-L-glutamate(3-) ⇌ N-succinyl-L-glutamic 5-semialdehyde(2-) + H2O + NAD(+)  (intracellular)
   Genes: AB57_3585 or MetaCyc_GHQY_603_MONOMER or MetaCyc_GHQY_1205_MONOMER or MetaCyc_GHQY_1527_MONOMER or MetaCyc_GHQY_2424_MONOMER or MetaCyc_GHQY_3576_MONOMER

38. L-Glutamate 5-semialdehyde:NAD+ oxidoreductase (MNXR32297_i), EC 1.5.1.12
   H2O + L-glutamic 5-semialdehyde zwitterion + NAD(+) ⇌ 2 H(+) + NADH(2-) + L-glutamate  (intracellular)
   Genes: AB57_1770

39. ATP:L-glutamate 5-phosphotransferase (MNXR32778_i), EC 2.7.2.11
   ATP + L-glutamate ⇌ L-gamma-glutamyl phosphate(2-) + ADP  (intracellular)
   Genes: AB57_2940 or MetaCyc_GHQY_2927_MONOMER

40. L-glutamate-5-semialdehyde:NADP+ 5-oxidoreductase (phosphorylating) (MNXR2454_i), EC 1.2.1.41
   H(+) + L-gamma-glutamyl phosphate(2-) + NADPH ⇌ L-glutamic 5-semialdehyde zwitterion + NADP(+) + phosphate  (intracellular)
   Genes: AB57_0592 or MetaCyc_GHQY_604_MONOMER

41. R03314 (MNXR2453_i)
   H(+) + H2O + (S)-1-pyrroline-5-carboxylate ⇌ L-glutamic 5-semialdehyde zwitterion  (intracellular)

42. 4-Aminobutyraldehyde:NAD+ oxidoreductase (MNXR14923_i), EC 1.2.1.3
   H2O + 4-ammoniobutanal + NADP(+) ⇌ 2 H(+) + 4-aminobutanoate + NADPH  (intracellular)
   Genes: AB57_1557 or AB57_2434

43. 4-aminobutanal:NAD+ 1-oxidoreductase (MNXR337_i), EC 1.2.1.-, 1.2.1.19, 1.2.1.3
   H2O + 4-ammoniobutanal + NAD(+) ⇌ 2 H(+) + NADH(2-) + 4-aminobutanoate  (intracellular)
   Genes: AB57_1557 or AB57_2434

44. 4-(Glutamylamino)butanoate amidohydrolase (MNXR31549_i), EC 3.5.1.94
   4-(L-gamma-glutamylamino)butanoate + H2O ⇌ 4-aminobutanoate + L-glutamate  (intracellular)

45. N4-Acetylaminobutanal:NAD+ oxidoreductase (MNXR3689_i), EC 1.2.1.3
   2 H(+) + NADH(2-) + 4-acetamidobutanoate ⇌ 4-acetamidobutanal + H2O + NAD(+)  (intracellular)
   Genes: AB57_1557 or AB57_2434 or MetaCyc_GHQY_603_MONOMER or MetaCyc_GHQY_1205_MONOMER or MetaCyc_GHQY_1527_MONOMER or MetaCyc_GHQY_2424_MONOMER or MetaCyc_GHQY_1566_MONOMER or MetaCyc_GHQY_2831_MONOMER

46. L-Arginine,NADPH:oxygen oxidoreductase (nitric-oxide-forming) (MNXR7577_i), EC 1.14.13.165, 1.14.13.39
   4 H2O + 2 L-citrulline zwitterion + 2 nitric oxide + 3 NADP(+) ⇌ H(+) + 4 dioxygen + 3 NADPH + 2 L-argininium(1+)  (intracellular)
   Genes: MetaCyc_GHQY_3282_MONOMER

47. 2-(Nomega-L-arginino)succinate arginine-lyase (fumarate-forming) (MNXR782_i), EC 4.3.2.1
   L-argininium(1+) + fumarate(2-) ⇌ (N(omega)-L-arginino)succinate(1-)  (intracellular)
   Genes: AB57_0347 or MetaCyc_GHQY_354_MONOMER

48. L-Citrulline:L-aspartate ligase (AMP-forming) (MNXR783_i), EC 6.3.4.5
   H(+) + diphosphate(3-) + AMP + (N(omega)-L-arginino)succinate(1-) ⇌ L-citrulline zwitterion + ATP + L-aspartate(1-)  (intracellular)
   Genes: AB57_1152 or MetaCyc_GHQY_1163_MONOMER

49. succinyl-CoA:L-arginine N2-succinyltransferase (MNXR879_i), EC 2.3.1.109
   H(+) + CoA + N(2)-(3-carboxylatopropionyl)-L-arginine(1-) ⇌ L-argininium(1+) + succinyl-CoA(5-)  (intracellular)
   Genes: AB57_1174 or AB57_3586

50. R07415 (MNXR2613_i), EC 1.4.3.-
   gamma-L-glutamylputrescinium(1+) + H2O + dioxygen ⇌ gamma-glutamyl-gamma-aminobutyraldehyde + NH4(+) + hydrogen peroxide  (intracellular)
   Genes: MetaCyc_GHQY_1178_MONOMER

51. R07418 (MNXR2598_i), EC 1.2.1.-
   2 H(+) + 4-(L-gamma-glutamylamino)butanoate + NADPH ⇌ gamma-glutamyl-gamma-aminobutyraldehyde + H2O + NADP(+)  (intracellular)
   Genes: MetaCyc_GHQY_1566_MONOMER

52. 4-Guanidinobutanamide amidohydrolase (MNXR55041_i), EC 3.5.1.4
   H2O + 4-guanidiniumylbutanamide(1+) ⇌ 4-guanidinobutanoic acid zwitterion + NH4(+)  (intracellular)
   Genes: MetaCyc_GHQY_3747_MONOMER

53. L-proline:(acceptor) oxidoreductase (MNXR56693_i), EC 1.5.99.8
   H(+) + AH2 + (S)-1-pyrroline-5-carboxylate ⇌ L-proline + an oxidized electron acceptor  (intracellular)
   Genes: AB57_1770 or AB57_0713 or AB57_1369 or MetaCyc_GHQY_1773_MONOMER

54. proline racemase (MNXR5681_i), EC 5.1.1.4
   D-proline zwitterion ⇌ L-proline  (intracellular)
   Genes: MetaCyc_GHQY_1518_MONOMER

55. ATP:N-acetyl-L-glutamate 5-phosphotransferase (MNXR382_i), EC 2.7.2.8
   ATP + N-acetyl-L-glutamate(2-) ⇌ N-acetyl-L-gamma-glutamyl phosphate(3-) + ADP  (intracellular)
   Genes: AB57_0936 or MetaCyc_GHQY_954_MONOMER

56. Urea:carbon-dioxide ligase (ADP-forming) (MNXR5299_i), EC 6.3.4.6
   H(+) + urea-1-carboxylate + ADP + phosphate ⇌ urea + ATP + bicarbonate  (intracellular)
   Genes: AB57_1466 or AB57_1467

Genes: AB57_1092, AB57_1093, AB57_1094, MetaCyc_GHQY_1104_MONOMER, MetaCyc_GHQY_1105_MONOMER, MetaCyc_GHQY_1106_MONOMER, AB57_1152, MetaCyc_GHQY_1163_MONOMER, AB57_0347, MetaCyc_GHQY_354_MONOMER, AB57_3588, AB57_1107, AB57_2951, AB57_3639, AB57_3640, MetaCyc_GHQY_2359_MONOMER, MetaCyc_GHQY_1119_MONOMER, MetaCyc_GHQY_3628_MONOMER, MetaCyc_GHQY_3629_MONOMER, MetaCyc_GHQY_3579_MONOMER, AB57_2783, AB57_1038, AB57_1697, MetaCyc_GHQY_2774_MONOMER, MetaCyc_GHQY_1055_MONOMER, MetaCyc_GHQY_3085_MONOMER, MetaCyc_GHQY_3086_MONOMER, AB57_1770, MetaCyc_GHQY_1773_MONOMER, AB57_0071, AB57_0761, MetaCyc_GHQY_75_MONOMER, AB57_0936, MetaCyc_GHQY_954_MONOMER, AB57_2247, MetaCyc_GHQY_2243_MONOMER, AB57_2274, MetaCyc_GHQY_2268_MONOMER, MetaCyc_GHQY_773_MONOMER, AB57_0713, AB57_1369, MetaCyc_GHQY_723_MONOMER, MetaCyc_GHQY_1379_MONOMER, AB57_0588, AB57_1174, AB57_3586, AB57_3584, MetaCyc_GHQY_3575_MONOMER, AB57_1173, AB57_3587, MetaCyc_GHQY_1185_MONOMER, MetaCyc_GHQY_3578_MONOMER, AB57_3585, MetaCyc_GHQY_603_MONOMER, MetaCyc_GHQY_1205_MONOMER, MetaCyc_GHQY_1527_MONOMER, MetaCyc_GHQY_2424_MONOMER, MetaCyc_GHQY_3576_MONOMER, AB57_3583, MetaCyc_GHQY_3574_MONOMER, AB57_2940, MetaCyc_GHQY_2927_MONOMER, AB57_0592, MetaCyc_GHQY_604_MONOMER, AB57_2469, MetaCyc_GHQY_2458_MONOMER, AB57_1557, AB57_2434, AB57_1826, MetaCyc_GHQY_1566_MONOMER, MetaCyc_GHQY_2831_MONOMER, AB57_1466, AB57_1467, AB57_1472, MetaCyc_GHQY_1465_MONOMER, MetaCyc_GHQY_1482_MONOMER, AB57_1509, MetaCyc_GHQY_382_MONOMER, MetaCyc_GHQY_2186_MONOMER, MetaCyc_GHQY_3282_MONOMER, MetaCyc_GHQY_1518_MONOMER, MetaCyc_GHQY_2319_MONOMER, MetaCyc_GHQY_3747_MONOMER, MetaCyc_GHQY_1178_MONOMER